A KEGG organism pathway
Organism: Mycoplasmoides genitalium M2288 (Prokaryotes > Bacteria > Mycoplasmatota > Mycoplasmoides)
Projected from a reference pathway through KEGG orthologs, so not all of it need apply to this organism.

Genes:
  CM5_01535: DNA polymerase III subunit alpha [K02337; EC 2.7.7.7]
  CM5_00145: DNA polymerase III PolC [K03763; EC 2.7.7.7]
  CM5_02445: DNA polymerase III subunits gamma/tau [K02343; EC 2.7.7.7]
  CM5_00035: DNA polymerase III subunit delta' [K02341; EC 2.7.7.7]
  CM5_01865: DNA polymerase III subunit delta [K02340; EC 2.7.7.7]
  CM5_00005: DNA polymerase III subunit beta [K02338; EC 2.7.7.7]
  CM5_00530: replicative DNA helicase [K02314; EC 5.6.2.3]
  CM5_01450: DNA primase [K02316; EC 2.7.7.101]
  CM5_00515: single-strand binding protein family [K03111]
  CM5_01150: ribonuclease HII [K03470; EC 3.1.26.4]
  CM5_01470: DNA ligase, NAD-dependent [K01972; EC 6.5.1.2]

The pathway described above: DNA replication - Mycoplasmoides genitalium M2288
KEGG pathway mgu03030
Class: Genetic Information Processing > Replication and repair

A complex network of interacting proteins and enzymes is required for DNA replication. Generally, DNA replication follows a multistep enzymatic pathway. At the DNA replication fork, a DNA helicase (DnaB or MCM complex) precedes the DNA synthetic machinery and unwinds the duplex parental DNA in cooperation with the SSB or RPA. On the leading strand, replication occurs continuously in a 5 to 3 direction, whereas on the lagging strand, DNA replication occurs discontinuously by synthesis and joining of short Okazaki fragments. In prokaryotes, the leading strand replication apparatus consists of a DNA polymerase (pol III core), a sliding clamp (beta), and a clamp loader (gamma delta complex). The DNA primase (DnaG) is needed to form RNA primers. Normally, during replication of the lagging-strand DNA template, an RNA primer is removed either by an RNase H or by the 5 to 3 exonuclease activity of DNA pol I, and the DNA ligase joins the Okazaki fragments. In eukaryotes, three DNA polymerases (alpha, delta, and epsilon) have been identified. DNA primase forms a permanent complex with DNA polymerase alpha. PCNA and RFC function as a clamp and a clamp loader. FEN 1 and RNase H1 remove the RNA from the Okazaki fragments and DNA ligase I joins the DNA.
